A KEGG organism pathway
Organism: Methylomarinovum caldicuralii (Prokaryotes > Bacteria > other Gammaproteobacteria > Methylomarinovum) (part 6 of 6)
The steps and any description are KEGG's general ones. This genome's genes are matched to them by orthology.

[Further reactions]
Formylmethanofuran <=> Formate. Formylmethanofuran + H2O <=> Formate + Methanofuran (R08060, EC 1.2.7.12). Catalysed by formylmethanofuran dehydrogenase subunit A: MIT9_P1576, MIT9_P1921; formylmethanofuran dehydrogenase subunit B: MIT9_P1923; formylmethanofuran dehydrogenase subunit C: MIT9_P1919.
Formate <=> CO2. Formate + NAD+ <=> H+ + CO2 + NADH (R00519, EC 1.17.1.9). Catalysed by formate dehydrogenase major subunit: MIT9_P0955, MIT9_P2027; formate dehydrogenase iron-sulfur subunit: MIT9_P0956; formate dehydrogenase subunit gamma: MIT9_P0957; formate dehydrogenase beta subunit: MIT9_P2028.
5,10-Methenyltetrahydromethanopterin <=> 5,10-Methylenetetrahydromethanopterin. 5,10-Methylenetetrahydromethanopterin + NADP+ <=> 5,10-Methenyltetrahydromethanopterin + NADPH (R08059, EC 1.5.1.-). Catalysed by methylenetetrahydrofolate/methylenetetrahydromethanopterin dehydrogenase (NADP+): MIT9_P1269; methylene-tetrahydromethanopterin dehydrogenase: MIT9_P0624, MIT9_P0625.
D-Arginine <=> 5-Guanidino-2-oxopentanoate. D-Arginine + 2-Oxo acid <=> 5-Guanidino-2-oxopentanoate + D-Amino acid (R02924, EC 2.6.1.21). Catalysed by D-alanine transaminase: MIT9_P0340.
Indole <=> L-Tryptophan. L-Serine + Indole <=> L-Tryptophan + H2O (R00674, EC 4.2.1.20). Catalysed by tryptophan synthase alpha chain: MIT9_P2598; tryptophan synthase beta chain: MIT9_P2599.
dTTP <=> dTMP. dTTP + H2O <=> dTMP + Diphosphate (R11323, EC 3.6.1.9, 3.6.1.-). Catalysed by nucleoside triphosphate diphosphatase: MIT9_P1543; nucleoside triphosphate pyrophosphatase: MIT9_P2127.
dTMP <=> Thymine. dTMP + H2O <=> Thymine + 2-Deoxy-D-ribose 1-phosphate (R12956, EC 3.2.2.10). Catalysed by pyrimidine/purine-5'-nucleotide nucleosidase: MIT9_P0652.
Thymidine <=> dTMP. dTMP + H2O <=> Thymidine + Orthophosphate (R01569, EC 3.1.3.5). Catalysed by 5'/3'-nucleotidase: MIT9_P1383.
7,8-Diaminononanoate <=> 8-Amino-7-(carboxyamino)nonanoate. 7,8-Diaminononanoate + CO2 <=> 8-Amino-7-(carboxyamino)nonanoate (R12933, EC 6.3.3.3). Catalysed by dethiobiotin synthetase: MIT9_P2238.
3-Hydroxypimeloyl-CoA <=> 3-Oxopimeloyl-CoA. 3-Hydroxypimeloyl-CoA + NAD+ <=> 3-Oxopimeloyl-CoA + NADH + H+ (R05305, EC 1.1.1.35). Catalysed by 3-hydroxyacyl-CoA dehydrogenase / enoyl-CoA hydratase / 3-hydroxybutyryl-CoA epimerase: MIT9_P2362.
Biotin <=> Biotinyl-5'-AMP. ATP + Biotin <=> Diphosphate + Biotinyl-5'-AMP (R01074, EC 6.3.4.15). Catalysed by BirA family transcriptional regulator, biotin operon repressor / biotin---[acetyl-CoA-carboxylase] ligase: MIT9_P2588.
Biotinyl-5'-AMP <=> Holo-[carboxylase]. Biotinyl-5'-AMP + Apo-[carboxylase] <=> AMP + Holo-[carboxylase] (R05145, EC 6.3.4.15). Catalysed by BirA family transcriptional regulator, biotin operon repressor / biotin---[acetyl-CoA-carboxylase] ligase: MIT9_P2588.
HCO3- <=> CO2. HCO3- + H+ <=> CO2 + H2O (R10092, EC 4.2.1.1). Catalysed by carbonic anhydrase: MIT9_P0548, MIT9_P2394.
Maltose <=> D-Glucose. Amylose + n D-Glucose <=> n Maltose (R05196, EC 2.4.1.25). Catalysed by 4-alpha-glucanotransferase: MIT9_P1300.
S-Adenosyl-L-homocysteine <=> S-Inosyl-L-homocysteine. S-Adenosyl-L-homocysteine + H2O <=> S-Inosyl-L-homocysteine + Ammonia (R00193, EC 3.5.4.28). Catalysed by 5-methylthioadenosine/S-adenosylhomocysteine deaminase: MIT9_P0738.
7,8-Dihydrobiopterin <=> Biopterin. 7,8-Dihydrobiopterin + NADP+ <=> Biopterin + NADPH + H+ (R12644, EC 1.5.1.33). Catalysed by pteridine reductase: MIT9_P1938.
Tetrahydrobiopterin <=> Biopterin. Tetrahydrobiopterin + 2 NADP+ <=> Biopterin + 2 NADPH + 2 H+ (R01812, EC 1.5.1.33). Catalysed by pteridine reductase: MIT9_P1938.
4a-Hydroxytetrahydrobiopterin <=> Dihydrobiopterin. 4a-Hydroxytetrahydrobiopterin <=> Dihydrobiopterin + H2O (R04734, EC 4.2.1.96). Catalysed by 4a-hydroxytetrahydrobiopterin dehydratase: MIT9_P1773.
Tetrahydrobiopterin <=> 7,8-Dihydrobiopterin. Tetrahydrobiopterin + NADP+ <=> 7,8-Dihydrobiopterin + NADPH + H+ (R11765, EC 1.5.1.3, 1.5.1.33). Catalysed by dihydrofolate reductase: MIT9_P0582; pteridine reductase: MIT9_P1938.
O-Acetyl-L-serine <=> S-Sulfo-L-cysteine. O-Acetyl-L-serine + Thiosulfate <=> S-Sulfo-L-cysteine + Acetate (R03132, EC 2.5.1.144). Catalysed by S-sulfo-L-cysteine synthase (O-acetyl-L-serine-dependent): MIT9_P1498.
3-Dehydrosphinganine <=> Oxidized ceramide. 3-Dehydrosphinganine + Acyl-CoA <=> Oxidized ceramide + CoA (R13552, EC 2.3.1.-). Catalysed by bacterial ceramide synthase: MIT9_P0998.
Reduced FMN <=> Prenylated FMNH2. Dimethylallyl phosphate + Reduced FMN <=> Prenylated FMNH2 + Orthophosphate (R11225, EC 2.5.1.129). Catalysed by flavin prenyltransferase: MIT9_P0977.
5,6,7,8-Tetrahydromethanopterin + Formaldehyde <=> 5,10-Methylenetetrahydromethanopterin. 5,6,7,8-Tetrahydromethanopterin + Formaldehyde <=> 5,10-Methylenetetrahydromethanopterin + H2O (R08058, EC 4.2.1.147). Catalysed by 5,6,7,8-tetrahydromethanopterin hydro-lyase: MIT9_P1293, MIT9_P1444, MIT9_P1772.
Molybdoenzyme molybdenum cofactor <=> Guanylyl molybdenum cofactor. Molybdoenzyme molybdenum cofactor + GTP <=> Guanylyl molybdenum cofactor + Diphosphate (R11581, EC 2.7.7.77). Catalysed by molybdenum cofactor guanylyltransferase: MIT9_P1091.
Propanoate <=> Propanoyl-CoA. ATP + Propanoate + CoA <=> AMP + Diphosphate + Propanoyl-CoA (R00925, EC 6.2.1.1). Catalysed by acetyl-CoA synthetase: MIT9_P1748.
Propanoate <=> Propanoyl phosphate. ATP + Propanoate <=> ADP + Propanoyl phosphate (R01353, EC 2.7.2.1). Catalysed by acetate kinase: MIT9_P1333.
D-Tagatose 6-phosphate <=> D-Tagatose 1,6-bisphosphate. D-Tagatose 6-phosphate + ATP <=> D-Tagatose 1,6-bisphosphate + ADP (R03236, EC 2.7.1.11). Catalysed by ATP-dependent phosphofructokinase / diphosphate-dependent phosphofructokinase: MIT9_P1487.
myo-Inositol 4-phosphate <=> myo-Inositol. myo-Inositol 4-phosphate + H2O <=> myo-Inositol + Orthophosphate (R01186, EC 3.1.3.25). Catalysed by myo-inositol-1(or 4)-monophosphatase: MIT9_P1430.
Glycerone <=> Glycerone phosphate. Phosphoenolpyruvate + Glycerone <=> Pyruvate + Glycerone phosphate (R01012, EC 2.7.1.121). Catalysed by phosphoenolpyruvate---glycerone phosphotransferase subunit DhaK: MIT9_P0864; phosphoenolpyruvate---glycerone phosphotransferase subunit DhaL: MIT9_P0865.
N-Carbamoylputrescine <=> Putrescine. N-Carbamoylputrescine + H2O <=> Putrescine + CO2 + Ammonia (R01152, EC 3.5.1.53). Catalysed by N-carbamoylputrescine amidase: MIT9_P2563.
3,4-Dihydroxymandelaldehyde <=> 3,4-Dihydroxyphenylethyleneglycol. 3,4-Dihydroxyphenylethyleneglycol + NAD+ <=> 3,4-Dihydroxymandelaldehyde + NADH + H+ (R04880, EC 1.1.1.1). Catalysed by alcohol dehydrogenase: MIT9_P0733; alcohol dehydrogenase, propanol-preferring: MIT9_P0439.
3'-Phosphoadenylyl sulfate <=> Adenylyl sulfate. 3'-Phosphoadenylyl sulfate + H2O <=> Adenylyl sulfate + Orthophosphate (R00508, EC 3.1.3.7). Catalysed by 3'(2'), 5'-bisphosphate nucleotidase: MIT9_P1624.
sn-Glycerol 3-phosphate <=> Glycerone phosphate. sn-Glycerol 3-phosphate + NAD+ <=> Glycerone phosphate + NADH + H+ (R00842, EC 1.1.1.94). Catalysed by glycerol-3-phosphate dehydrogenase (NAD(P)+): MIT9_P2239.
sn-Glycerol 3-phosphate <=> Glycerone phosphate. sn-Glycerol 3-phosphate + NADP+ <=> Glycerone phosphate + NADPH + H+ (R00844, EC 1.1.1.94). Catalysed by glycerol-3-phosphate dehydrogenase (NAD(P)+): MIT9_P2239.
sn-Glycerol 3-phosphate <=> 1-Acyl-sn-glycerol 3-phosphate. Acyl phosphate + sn-Glycerol 3-phosphate <=> 1-Acyl-sn-glycerol 3-phosphate + Orthophosphate (R12241, EC 2.3.1.275). Catalysed by acyl phosphate:glycerol-3-phosphate acyltransferase: MIT9_P1935.
1,2-Diacyl-sn-glycerol <=> Phosphatidate. ATP + 1,2-Diacyl-sn-glycerol <=> ADP + Phosphatidate (R02240, EC 2.7.1.107). Catalysed by diacylglycerol kinase (ATP): MIT9_P1545.
3-(Methylthio)propanoate <=> 1,2-Dihydroxy-5-(methylthio)pent-1-en-3-one. 1,2-Dihydroxy-5-(methylthio)pent-1-en-3-one + Oxygen <=> 3-(Methylthio)propanoate + Formate + CO (R07363, EC 1.13.11.53). Catalysed by 1,2-dihydroxy-3-keto-5-methylthiopentene dioxygenase: MIT9_P2032.
CDP-diacylglycerol <=> Phosphatidylglycerophosphate. CDP-diacylglycerol + sn-Glycerol 3-phosphate <=> CMP + Phosphatidylglycerophosphate (R01801, EC 2.7.8.5). Catalysed by CDP-diacylglycerol---glycerol-3-phosphate 3-phosphatidyltransferase: MIT9_P1631.
Phosphatidylglycerophosphate <=> Phosphatidylglycerol. Phosphatidylglycerophosphate + H2O <=> Phosphatidylglycerol + Orthophosphate (R02029, EC 3.1.3.27). Catalysed by phosphatidylglycerophosphatase A: MIT9_P1396.
CDP-diacylglycerol + Phosphatidylglycerol <=> Cardiolipin. Phosphatidylglycerol + CDP-diacylglycerol <=> Cardiolipin + CMP (R02030, EC 2.7.8.41). Catalysed by cardiolipin synthase (CMP-forming): MIT9_P2494.
D-Glucose 6-phosphate <=> D-Glucose. ATP + D-Glucose <=> ADP + D-Glucose 6-phosphate (R00299, EC 2.7.1.2). Catalysed by glucokinase: MIT9_P0137.
D-Glucose 6-phosphate <=> D-Fructose 6-phosphate (R00771, EC 5.3.1.9). Catalysed by glucose-6-phosphate isomerase: MIT9_P0005.
D-Ornithine <=> 5-Amino-2-oxopentanoic acid. D-Ornithine + 2-Oxo acid <=> 5-Amino-2-oxopentanoic acid + D-Amino acid (R02459, EC 2.6.1.21). Catalysed by D-alanine transaminase: MIT9_P0340.
Glutathione <=> Cys-Gly. Glutathione + H2O <=> Cys-Gly + L-Glutamate (R00494, EC 3.4.19.13). Catalysed by gamma-glutamyltranspeptidase / glutathione hydrolase: MIT9_P0306, MIT9_P1968.
Cys-Gly <=> Glycine + L-Cysteine. Cys-Gly + H2O <=> L-Cysteine + Glycine (R00899, EC 3.4.11.1, 3.4.11.2). Catalysed by leucyl aminopeptidase: MIT9_P2041; aminopeptidase N: MIT9_P0028.
Glutathione <=> (5-L-Glutamyl)-L-amino acid. Glutathione + L-Amino acid <=> Cys-Gly + (5-L-Glutamyl)-L-amino acid (R01262, EC 2.3.2.2). Catalysed by gamma-glutamyltranspeptidase / glutathione hydrolase: MIT9_P0306, MIT9_P1968.
R-S-Glutathione <=> R-S-Cysteinylglycine. R-S-Glutathione + H2O <=> R-S-Cysteinylglycine + L-Glutamate (R03916, EC 2.3.2.2). Catalysed by gamma-glutamyltranspeptidase / glutathione hydrolase: MIT9_P0306, MIT9_P1968.
R-S-Cysteinylglycine <=> S-Substituted L-cysteine. R-S-Cysteinylglycine + H2O <=> S-Substituted L-cysteine + Glycine (R04951, EC 3.4.11.1, 3.4.11.2). Catalysed by leucyl aminopeptidase: MIT9_P2041; aminopeptidase N: MIT9_P0028.
Peptide <=> L-Proline. Peptide + H2O <=> L-Proline + Peptide (R00135, EC 3.4.11.5). Catalysed by proline iminopeptidase: MIT9_P0976.
L-Asparagine <=> L-Aspartate. ATP + L-Aspartate + L-Glutamine + H2O <=> AMP + Diphosphate + L-Asparagine + L-Glutamate (R00578, EC 6.3.5.4). Catalysed by asparagine synthase (glutamine-hydrolysing): MIT9_P1729, MIT9_P1733, MIT9_P1841.
ITP <=> IMP. ITP + H2O <=> IMP + Diphosphate (R00720, EC 3.6.1.66). Catalysed by XTP/dITP diphosphohydrolase: MIT9_P0236; nucleoside triphosphate diphosphatase: MIT9_P1543.
ITP <=> IDP. ATP + IDP <=> ADP + ITP (R00722, EC 2.7.4.6). Catalysed by nucleoside-diphosphate kinase: MIT9_P1454.
Ethanol <=> Acetaldehyde. Ethanol + NAD+ <=> Acetaldehyde + NADH + H+ (R00754, EC 1.1.1.1). Catalysed by alcohol dehydrogenase: MIT9_P0733; alcohol dehydrogenase, propanol-preferring: MIT9_P0439.
P1,P4-Bis(5'-uridyl) tetraphosphate <=> UTP. P1,P4-Bis(5'-uridyl) tetraphosphate + H2O <=> UTP + UMP (R00969, EC 3.6.1.17). Catalysed by bis(5'-nucleosidyl)-tetraphosphatase: MIT9_P1523.
ADP-ribose <=> D-Ribose 5-phosphate. ADP-ribose + H2O <=> AMP + D-Ribose 5-phosphate (R01054, EC 3.6.1.13, 3.6.1.-). Catalysed by ADP-ribose diphosphatase: MIT9_P0850.
Histamine <=> L-Histidine. L-Histidine <=> Histamine + CO2 (R01167, EC 4.1.1.22). Catalysed by histidine decarboxylase: MIT9_P1031.
P1,P4-Bis(5'-guanosyl) tetraphosphate <=> GTP. P1,P4-Bis(5'-guanosyl) tetraphosphate + H2O <=> GTP + GMP (R01232, EC 3.6.1.17). Catalysed by bis(5'-nucleosidyl)-tetraphosphatase: MIT9_P1523.
Acyl-[acyl-carrier protein] <=> trans-2,3-Dehydroacyl-[acyl-carrier protein]. Acyl-[acyl-carrier protein] + NADP+ <=> trans-2,3-Dehydroacyl-[acyl-carrier protein] + NADPH + H+ (R01404, EC 1.3.1.10). Catalysed by enoyl-[acyl-carrier protein] reductase I: MIT9_P1682.
D-Xylose <=> D-Xylonolactone. D-Xylose + NAD+ <=> D-Xylonolactone + NADH + H+ (R01429, EC 1.1.1.121, 1.1.1.175). Catalysed by D-xylose 1-dehydrogenase (NADP+, D-xylono-1,5-lactone-forming): MIT9_P1029.
D-Xylose <=> D-Xylonolactone. D-Xylose + NADP+ <=> D-Xylonolactone + NADPH + H+ (R01430, EC 1.1.1.179). Catalysed by D-xylose 1-dehydrogenase (NADP+, D-xylono-1,5-lactone-forming): MIT9_P1029.
Cob(I)alamin <=> Cobamide coenzyme. ATP + Cob(I)alamin <=> Triphosphate + Cobamide coenzyme (R01492, EC 2.5.1.17). Catalysed by cob(I)alamin adenosyltransferase: MIT9_P0515.
Deoxycytidine <=> dCMP. dCMP + H2O <=> Deoxycytidine + Orthophosphate (R01664, EC 3.1.3.5). Catalysed by 5'/3'-nucleotidase: MIT9_P1383.
(R)-S-Lactoylglutathione <=> (R)-Lactate. (R)-S-Lactoylglutathione + H2O <=> Glutathione + (R)-Lactate (R01736, EC 3.1.2.6). Catalysed by hydroxyacylglutathione hydrolase: MIT9_P1040.
O-Acetyl-L-homoserine <=> L-Homoserine. Acetyl-CoA + L-Homoserine <=> CoA + O-Acetyl-L-homoserine (R01776, EC 2.3.1.31). Catalysed by homoserine O-succinyltransferase/O-acetyltransferase: MIT9_P2370.
Nicotinamide-beta-riboside <=> Nicotinamide D-ribonucleotide. Nicotinamide D-ribonucleotide + H2O <=> Nicotinamide-beta-riboside + Orthophosphate (R02323, EC 3.1.3.5). Catalysed by 5'/3'-nucleotidase: MIT9_P1383.
Nicotinamide D-ribonucleotide <=> NAD+. NAD+ + H2O <=> AMP + Nicotinamide D-ribonucleotide (R00103, EC 3.6.1.9). Catalysed by nucleoside triphosphate diphosphatase: MIT9_P1543.
Nicotinamide D-ribonucleotide <=> NAD+. ATP + Nicotinamide D-ribonucleotide <=> Diphosphate + NAD+ (R00137, EC 2.7.7.18). Catalysed by nicotinate-nucleotide adenylyltransferase: MIT9_P2298.
Nicotinamide D-ribonucleotide <=> Nicotinate D-ribonucleotide. Nicotinamide D-ribonucleotide + H2O <=> Nicotinate D-ribonucleotide + Ammonia (R02322, EC 3.5.1.42). Catalysed by nicotinamide-nucleotide amidase: MIT9_P0488.
Deoxyuridine <=> dUMP. dUMP + H2O <=> Deoxyuridine + Orthophosphate (R02102, EC 3.1.3.5). Catalysed by 5'/3'-nucleotidase: MIT9_P1383.
(R)-S-Lactoylglutathione <=> Methylglyoxal. (R)-S-Lactoylglutathione <=> Glutathione + Methylglyoxal (R02530, EC 4.4.1.5). Catalysed by lactoylglutathione lyase: MIT9_P2406.
beta-D-Fructose 6-phosphate <=> alpha-D-Glucose 6-phosphate. alpha-D-Glucose 6-phosphate <=> beta-D-Fructose 6-phosphate (R02740, EC 5.3.1.9). Catalysed by glucose-6-phosphate isomerase: MIT9_P0005.
3-Oxoacyl-[acyl-carrier protein] <=> (3R)-3-Hydroxyacyl-[acyl-carrier protein]. (3R)-3-Hydroxyacyl-[acyl-carrier protein] + NADP+ <=> 3-Oxoacyl-[acyl-carrier protein] + NADPH + H+ (R02767, EC 1.1.1.100). Catalysed by 3-oxoacyl-[acyl-carrier protein] reductase: MIT9_P0404, MIT9_P1863.
(3R)-3-Hydroxyacyl-[acyl-carrier protein] <=> trans-2,3-Dehydroacyl-[acyl-carrier protein]. (3R)-3-Hydroxyacyl-[acyl-carrier protein] <=> trans-2,3-Dehydroacyl-[acyl-carrier protein] + H2O (R10208, EC 4.2.1.59). Catalysed by 3-hydroxyacyl-[acyl-carrier protein] dehydratase / trans-2-decenoyl-[acyl-carrier protein] isomerase: MIT9_P1638; 3-hydroxyacyl-[acyl-carrier-protein] dehydratase: MIT9_P2225.
UDP-N-acetylmuramoyl-L-alanine <=> UDP-N-acetylmuramoyl-L-alanyl-D-glutamate. ATP + UDP-N-acetylmuramoyl-L-alanine + D-Glutamate <=> ADP + Orthophosphate + UDP-N-acetylmuramoyl-L-alanyl-D-glutamate (R02783, EC 6.3.2.9). Catalysed by UDP-N-acetylmuramoylalanine--D-glutamate ligase: MIT9_P0296.
UDP-N-acetylmuramoyl-L-alanyl-gamma-D-glutamyl-L-lysine <=> UDPMurNAc(oyl-L-Ala-D-gamma-Glu-L-Lys-D-Ala-D-Ala). ATP + UDP-N-acetylmuramoyl-L-alanyl-gamma-D-glutamyl-L-lysine + D-Alanyl-D-alanine <=> ADP + Orthophosphate + UDPMurNAc(oyl-L-Ala-D-gamma-Glu-L-Lys-D-Ala-D-Ala) (R04573, EC 6.3.2.10). Catalysed by UDP-N-acetylmuramoyl-tripeptide--D-alanyl-D-alanine ligase: MIT9_P0298.
UDPMurNAc(oyl-L-Ala-D-gamma-Glu-L-Lys-D-Ala-D-Ala) <=> MurAc(oyl-L-Ala-D-gamma-Glu-L-Lys-D-Ala-D-Ala)-diphospho-undecaprenol. UDPMurNAc(oyl-L-Ala-D-gamma-Glu-L-Lys-D-Ala-D-Ala) + di-trans,poly-cis-Undecaprenyl phosphate <=> UMP + MurAc(oyl-L-Ala-D-gamma-Glu-L-Lys-D-Ala-D-Ala)-diphospho-undecaprenol (R05629, EC 2.7.8.13). Catalysed by phospho-N-acetylmuramoyl-pentapeptide-transferase: MIT9_P0297.
MurAc(oyl-L-Ala-D-gamma-Glu-L-Lys-D-Ala-D-Ala)-diphospho-undecaprenol <=> Undecaprenyl-diphospho-N-acetylmuramoyl-(N-acetylglucosamine)-L-alanyl-gamma-D-glutamyl-L-lysyl-D-alanyl-D-alanine. MurAc(oyl-L-Ala-D-gamma-Glu-L-Lys-D-Ala-D-Ala)-diphospho-undecaprenol + UDP-N-acetyl-alpha-D-glucosamine <=> Undecaprenyl-diphospho-N-acetylmuramoyl-(N-acetylglucosamine)-L-alanyl-gamma-D-glutamyl-L-lysyl-D-alanyl-D-alanine + UDP (R05662, EC 2.4.1.227). Catalysed by UDP-N-acetylglucosamine--N-acetylmuramyl-(pentapeptide) pyrophosphoryl-undecaprenol N-acetylglucosamine transferase: MIT9_P0294.
P1,P4-Bis(5'-xanthosyl) tetraphosphate <=> XTP. P1,P4-Bis(5'-xanthosyl) tetraphosphate + H2O <=> XTP + Xanthosine 5'-phosphate (R02805, EC 3.6.1.17). Catalysed by bis(5'-nucleosidyl)-tetraphosphatase: MIT9_P1523.
XTP <=> Xanthosine 5'-phosphate. XTP + H2O <=> Xanthosine 5'-phosphate + Diphosphate (R02720, EC 3.6.1.66). Catalysed by XTP/dITP diphosphohydrolase: MIT9_P0236.
Pantetheine <=> Pantetheine 4'-phosphate. ATP + Pantetheine <=> ADP + Pantetheine 4'-phosphate (R02971, EC 2.7.1.33). Catalysed by type III pantothenate kinase: MIT9_P2587.
UDP-N-acetylmuramoyl-L-alanine <=> UDP-N-acetylmuramate. ATP + UDP-N-acetylmuramate + L-Alanine <=> ADP + Orthophosphate + UDP-N-acetylmuramoyl-L-alanine (R03193, EC 6.3.2.8). Catalysed by UDP-N-acetylmuramate--alanine ligase: MIT9_P0293.
3'-AMP <=> Adenosine. 3'-AMP + H2O <=> Adenosine + Orthophosphate (R01562, EC 3.1.3.6). Catalysed by 5'/3'-nucleotidase: MIT9_P1383.
3'-UMP <=> Uridine. 3'-UMP + H2O <=> Uridine + Orthophosphate (R01877, EC 3.1.3.6). Catalysed by 5'/3'-nucleotidase: MIT9_P1383.
Carbamate <=> Carbamoyl phosphate. ATP + Carbamate <=> ADP + Carbamoyl phosphate (R01395, EC 6.3.5.5). Catalysed by carbamoyl-phosphate synthase large subunit: MIT9_P2549; carbamoyl-phosphate synthase small subunit: MIT9_P2550.
L-Selenocysteine <=> L-Alanine + Hydrogen selenide. L-Selenocysteine + Reduced acceptor <=> Hydrogen selenide + L-Alanine + Acceptor (R03599, EC 4.4.1.16). Catalysed by cysteine desulfurase / selenocysteine lyase: MIT9_P1189.
Phylloquinone <=> Phylloquinol. Phylloquinone + NADH + H+ <=> Phylloquinol + NAD+ (R03816, EC 1.6.5.2). Catalysed by NAD(P)H dehydrogenase (quinone): MIT9_P2455.
Glutaminyl-tRNA <=> L-Glutamyl-tRNA(Gln). Glutaminyl-tRNA + L-Glutamate + Orthophosphate + ADP <=> L-Glutamyl-tRNA(Gln) + L-Glutamine + ATP + H2O (R03905, EC 6.3.5.7). Catalysed by aspartyl-tRNA(Asn)/glutamyl-tRNA(Gln) amidotransferase subunit A: MIT9_P0329; aspartyl-tRNA(Asn)/glutamyl-tRNA(Gln) amidotransferase subunit B: MIT9_P0328; aspartyl-tRNA(Asn)/glutamyl-tRNA(Gln) amidotransferase subunit C: MIT9_P0330.
L-Glutamyl-tRNA(Gln) <=> L-Glutamate. ATP + L-Glutamate + tRNA(Gln) <=> AMP + Diphosphate + L-Glutamyl-tRNA(Gln) (R03651, EC 6.1.1.24). Catalysed by nondiscriminating glutamyl-tRNA synthetase: MIT9_P1271.
3'-CMP <=> Cytidine. 3'-CMP + H2O <=> Cytidine + Orthophosphate (R02370, EC 3.1.3.6). Catalysed by 5'/3'-nucleotidase: MIT9_P1383.
3-Hydroxyisovaleryl-CoA <=> 3-Methylcrotonyl-CoA. 3-Hydroxyisovaleryl-CoA <=> 3-Methylcrotonyl-CoA + H2O (R04137, EC 4.2.1.17). Catalysed by 3-hydroxyacyl-CoA dehydrogenase / enoyl-CoA hydratase / 3-hydroxybutyryl-CoA epimerase: MIT9_P2362.
(2S,3S)-3-Hydroxy-2-methylbutanoyl-CoA <=> 2-Methylacetoacetyl-CoA. (2S,3S)-3-Hydroxy-2-methylbutanoyl-CoA + NAD+ <=> 2-Methylacetoacetyl-CoA + NADH + H+ (R04203, EC 1.1.1.35). Catalysed by 3-hydroxyacyl-CoA dehydrogenase / enoyl-CoA hydratase / 3-hydroxybutyryl-CoA epimerase: MIT9_P2362.
(2S,3S)-3-Hydroxy-2-methylbutanoyl-CoA <=> 2-Methylbut-2-enoyl-CoA. (2S,3S)-3-Hydroxy-2-methylbutanoyl-CoA <=> 2-Methylbut-2-enoyl-CoA + H2O (R04204, EC 4.2.1.17). Catalysed by 3-hydroxyacyl-CoA dehydrogenase / enoyl-CoA hydratase / 3-hydroxybutyryl-CoA epimerase: MIT9_P2362.
Phenylpropanoate <=> cis-3-(Carboxy-ethyl)-3,5-cyclo-hexadiene-1,2-diol. Phenylpropanoate + Oxygen + NADH + H+ <=> cis-3-(Carboxy-ethyl)-3,5-cyclo-hexadiene-1,2-diol + NAD+ (R06782, EC 1.14.12.19). Catalysed by 3-phenylpropionate/trans-cinnamate dioxygenase ferredoxin component: MIT9_P1187.
Selenohomocysteine <=> L-Selenomethionine. Selenohomocysteine + 5-Methyltetrahydropteroyltri-L-glutamate <=> L-Selenomethionine + Tetrahydropteroyltri-L-glutamate (R09365, EC 2.1.1.13, 2.1.1.14). Catalysed by 5-methyltetrahydrofolate--homocysteine methyltransferase: MIT9_P0276; 5-methyltetrahydropteroyltriglutamate--homocysteine methyltransferase: MIT9_P1199.
L-Selenomethionine <=> Selenomethionyl-tRNA(Met). ATP + L-Selenomethionine + tRNA(Met) <=> AMP + Diphosphate + Selenomethionyl-tRNA(Met) (R04773, EC 6.1.1.10). Catalysed by methionyl-tRNA synthetase: MIT9_P2006.
Guanosine 3'-phosphate <=> Guanosine. Guanosine 3'-phosphate + H2O <=> Guanosine + Orthophosphate (R02148, EC 3.1.3.6). Catalysed by 5'/3'-nucleotidase: MIT9_P1383.
trans-3-Chloroallyl aldehyde <=> trans-3-Chloro-2-propene-1-ol. trans-3-Chloro-2-propene-1-ol + NAD+ <=> trans-3-Chloroallyl aldehyde + NADH + H+ (R05233, EC 1.1.1.1). Catalysed by alcohol dehydrogenase: MIT9_P0733; alcohol dehydrogenase, propanol-preferring: MIT9_P0439.
cis-3-Chloroallyl aldehyde <=> cis-3-Chloro-2-propene-1-ol. cis-3-Chloro-2-propene-1-ol + NAD+ <=> cis-3-Chloroallyl aldehyde + NADH + H+ (R05234, EC 1.1.1.1). Catalysed by alcohol dehydrogenase: MIT9_P0733; alcohol dehydrogenase, propanol-preferring: MIT9_P0439.
Chloroacetaldehyde <=> 2-Chloroethanol. 2-Chloroethanol + 2 Ferricytochrome cL <=> Chloroacetaldehyde + 2 Ferrocytochrome cL + 2 H+ (R09128, EC 1.1.2.7). Catalysed by methanol dehydrogenase (cytochrome c) subunit 1: MIT9_P2082; methanol dehydrogenase (cytochrome c) subunit 2: MIT9_P2079.
Ethanol <=> Acetaldehyde. Ethanol + 2 Ferricytochrome cL <=> Acetaldehyde + 2 Ferrocytochrome cL + 2 H+ (R09127, EC 1.1.2.7). Catalysed by methanol dehydrogenase (cytochrome c) subunit 1: MIT9_P2082; methanol dehydrogenase (cytochrome c) subunit 2: MIT9_P2079.
(S)-2-Aminobutanoate <=> 2-Oxobutanoate. (S)-2-Aminobutanoate + 2-Oxoglutarate <=> 2-Oxobutanoate + L-Glutamate (R10991, EC 2.6.1.42). Catalysed by branched-chain amino acid aminotransferase: MIT9_P1559.
(S)-2-Aminobutanoate <=> gamma-L-Glutamyl-L-2-aminobutyrate. ATP + L-Glutamate + (S)-2-Aminobutanoate <=> ADP + Orthophosphate + gamma-L-Glutamyl-L-2-aminobutyrate (R10993, EC 6.3.2.2). Catalysed by glutamate---cysteine ligase: MIT9_P0075.
gamma-L-Glutamyl-L-2-aminobutyrate <=> Ophthalmate. ATP + gamma-L-Glutamyl-L-2-aminobutyrate + Glycine <=> ADP + Orthophosphate + Ophthalmate (R10994, EC 6.3.2.3). Catalysed by glutathione synthase: MIT9_P0963.
Acyl-[acyl-carrier protein] <=> Acyl phosphate. Acyl-[acyl-carrier protein] + Orthophosphate <=> Acyl phosphate + Acyl-carrier protein (R12240, EC 2.3.1.274). Catalysed by phosphate acyltransferase: MIT9_P1866.
Acyl-[acyl-carrier protein] + Malonyl-[acyl-carrier protein] <=> 3-Oxoacyl-[acyl-carrier protein] + CO2 + Acyl-carrier protein (R02768, EC 2.3.1.179, 2.3.1.41). Catalysed by 3-oxoacyl-[acyl-carrier-protein] synthase I: MIT9_P0426, MIT9_P1637; 3-oxoacyl-[acyl-carrier-protein] synthase II: MIT9_P0403, MIT9_P1861.

[Other genes on the map]
MIT9_P1049: ubiquinol-cytochrome c reductase iron-sulfur subunit [K00411; EC 7.1.1.8]
MIT9_P1048: ubiquinol-cytochrome c reductase cytochrome b subunit [K00412]
MIT9_P1047: ubiquinol-cytochrome c reductase cytochrome c1 subunit [K00413]
MIT9_P0373: stearoyl-CoA desaturase [K00507; EC 1.14.19.1]
MIT9_P0771: F-type H+-transporting ATPase subunit a [K02108]
MIT9_P1417: F-type H+-transporting ATPase subunit a [K02108]
MIT9_P2197: F-type H+-transporting ATPase subunit a [K02108]
MIT9_P0773: F-type H+-transporting ATPase subunit b [K02109]
MIT9_P1419: F-type H+-transporting ATPase subunit b [K02109]
MIT9_P2195: F-type H+-transporting ATPase subunit b [K02109]
MIT9_P0772: F-type H+-transporting ATPase subunit c [K02110]
MIT9_P1418: F-type H+-transporting ATPase subunit c [K02110]
MIT9_P2196: F-type H+-transporting ATPase subunit c [K02110]
MIT9_P0775: F-type H+/Na+-transporting ATPase subunit alpha [K02111; EC 7.1.2.2, 7.2.2.1]
MIT9_P1420: F-type H+-transporting ATPase subunit alpha [K02111; EC 7.1.2.2, 7.2.2.1]
MIT9_P2194: F-type H+/Na+-transporting ATPase subunit alpha [K02111; EC 7.1.2.2, 7.2.2.1]
MIT9_P0777: F-type H+/Na+-transporting ATPase subunit beta [K02112; EC 7.1.2.2, 7.2.2.1]
MIT9_P1414: F-type H+-transporting ATPase subunit beta [K02112; EC 7.1.2.2, 7.2.2.1]
MIT9_P2218: F-type H+/Na+-transporting ATPase subunit beta [K02112; EC 7.1.2.2, 7.2.2.1]
MIT9_P0774: F-type H+-transporting ATPase subunit delta [K02113]
MIT9_P0778: F-type H+-transporting ATPase subunit epsilon [K02114]
MIT9_P1415: F-type H+-transporting ATPase subunit epsilon [K02114]
MIT9_P2217: F-type H+-transporting ATPase subunit epsilon [K02114]
MIT9_P0776: F-type H+-transporting ATPase subunit gamma [K02115]
MIT9_P1421: F-type H+-transporting ATPase subunit gamma [K02115]
MIT9_P2192: F-type H+-transporting ATPase subunit gamma [K02115]
MIT9_P1374: cytochrome c oxidase subunit I [K02274; EC 7.1.1.9]
MIT9_P1988: cytochrome c oxidase subunit I [K02274; EC 7.1.1.9]
MIT9_P1375: cytochrome c oxidase subunit II [K02275; EC 7.1.1.9]
MIT9_P1989: cytochrome c oxidase subunit II [K02275; EC 7.1.1.9]
MIT9_P1987: cytochrome c oxidase subunit III [K02276; EC 7.1.1.9]
MIT9_P0300: cell division protein FtsI [K03587; EC 3.4.16.4]
MIT9_P1768: penicillin-binding protein 1B [K05365; EC 2.4.99.28, 3.4.16.4]
MIT9_P2102: penicillin-binding protein 1A [K05366; EC 2.4.99.28, 3.4.16.4]
MIT9_P0335: penicillin-binding protein 2 [K05515; EC 3.4.16.4]
MIT9_P0339: serine-type D-Ala-D-Ala carboxypeptidase [K07258; EC 3.4.16.4]
MIT9_P1037: serine-type D-Ala-D-Ala carboxypeptidase/endopeptidase [K07259; EC 3.4.16.4, 3.4.21.-]
MIT9_P2081: mxaJ protein [K16254]
MIT9_P2080: cytochrome c-L [K16255]
MIT9_P2076: mxaA protein [K16256]
MIT9_P2121: mxaA protein [K16256]
MIT9_P2075: mxaC protein [K16257]
MIT9_P2122: mxaC protein [K16257]
MIT9_P2074: mxaK protein [K16258]
MIT9_P2123: mxaK protein [K16258]
MIT9_P2073: mxaL protein [K16259]
MIT9_P2124: mxaL protein [K16259]
MIT9_P2072: mxaD protein [K16260]
MIT9_P1000: ceramide reductase [K28561; EC 1.-.-.-]

This pathway is Metabolic pathways - Methylomarinovum caldicuralii.
KEGG pathway mcau01100

[Modules complete in this genome]
Valine/isoleucine biosynthesis, pyruvate => valine / 2-oxobutanoate => isoleucine (M00019)
Serine biosynthesis, glycerate-3P => serine (M00020)
Shikimate pathway, phosphoenolpyruvate + erythrose-4P => chorismate (M00022)
Tryptophan biosynthesis, chorismate => tryptophan (M00023)
Tetrahydrofolate biosynthesis, GTP => THF (M00126)
Histidine biosynthesis, PRPP => histidine (M00026)
Ornithine biosynthesis, glutamate => ornithine (M00028)
De novo purine biosynthesis, PRPP + glutamine => IMP (M00048)
Adenine ribonucleotide biosynthesis, IMP => ADP,ATP (M00049)
Guanine ribonucleotide biosynthesis, IMP => GDP,GTP (M00050)
Pyrimidine ribonucleotide biosynthesis, UMP => UDP/UTP,CDP/CTP (M00052)
Deoxyribonucleotide biosynthesis, ADP/GDP/CDP/UDP => dATP/dGTP/dCTP/dUTP (M00053)
beta-Oxidation, acyl-CoA synthesis (M00086)
CMP-KDO biosynthesis, ribulose-5P => CMP-KDO (M00063)
C1-unit interconversion, prokaryotes (M00140)
Formaldehyde assimilation, ribulose monophosphate pathway (M00345)
Succinate dehydrogenase, prokaryotes (M00149)
Citrate cycle, first carbon oxidation, oxaloacetate => 2-oxoglutarate (M00010)
Citrate cycle, second carbon oxidation, 2-oxoglutarate => oxaloacetate (M00011)
Glycolysis, core module involving three-carbon compounds (M00002)
PRPP biosynthesis, ribose-5P => PRPP (M00005)
Pentose phosphate pathway, oxidative phase, glucose-6P => ribulose-5P (M00006)
Glycolysis (Embden-Meyerhof pathway), glucose => pyruvate (M00001)
NAD biosynthesis, aspartate => quinolinate => NAD (M00115)
Glutathione biosynthesis, glutamate => glutathione (M00118)
Pantothenate biosynthesis, valine/L-aspartate => pantothenate (M00119)
Citrate cycle (TCA cycle, Krebs cycle) (M00009)
Proline biosynthesis, glutamate => proline (M00015)
Lysine biosynthesis, succinyl-DAP pathway, aspartate => lysine (M00016)
Coenzyme A biosynthesis, pantothenate => CoA (M00120)
Heme biosynthesis, plants and bacteria, glutamate => heme (M00121)
Biotin biosynthesis, pimeloyl-ACP/CoA => biotin (M00123)
Assimilatory sulfate reduction, sulfate => H2S (M00176)
Isoleucine biosynthesis, pyruvate => 2-oxobutanoate (M00535)
Cytochrome bc1 complex respiratory unit (M00151)
Cytochrome c oxidase, prokaryotes (M00155)
UDP-Glc biosynthesis, Glc => UDP-Glc (M00549)
Pimeloyl-ACP biosynthesis, BioC-BioH pathway, malonyl-ACP => pimeloyl-ACP (M00572)
F-type ATPase, prokaryotes and chloroplasts (M00157)
Pentose phosphate pathway, archaea, fructose-6P => ribose-5P (M00580)
Leucine biosynthesis, 2-oxoisovalerate => 2-oxoisocaproate (M00432)
Methane oxidation, methanotroph, methane => formaldehyde (M00174)
Fatty acid biosynthesis, initiation (M00082)
Fatty acid biosynthesis, elongation (M00083)
Pyruvate oxidation, pyruvate => acetyl-CoA (M00307)
Phosphatidylethanolamine (PE) biosynthesis, PA => PS => PE (M00093)
Arginine biosynthesis, ornithine => arginine (M00844)
Siroheme biosynthesis, glutamyl-tRNA => siroheme (M00846)
dTDP-L-Rha biosynthesis, Glc-1P => dTDP-L-Rha (M00793)
Glycogen biosynthesis, glucose-1P => glycogen/starch (M00854)
Lipoic acid biosynthesis, plants and bacteria, octanoyl-ACP => dihydrolipoyl-E2/H (M00881)
Molybdenum cofactor biosynthesis, GTP => molybdenum cofactor (M00880)
Pyrimidine deoxyribonucleotide biosynthesis, UDP => dTTP (M00938)
UDP-GlcNAc biosynthesis, prokaryotes, Fru-6P => UDP-GlcNAc (M00909)
UDP-MurNAc biosynthesis, Fru-6P => UDP-MurNAc (M00995)
GDP-L-Fuc biosynthesis, GDP-Man => GDP-L-Fuc (M01016)
PreQ1 biosynthesis, GTP => 7-Aminomethyl-7-deazaguanine (M00988)
UDP-GlcA/GalA biosynthesis, UDP-Glc => UDP-GlcA => UDP-GalA (M00999)
CMP-Leg5Ac7Ac biosynthesis, UDP-BacNAc4NAc => CMP-Leg5Ac7Ac (M01011)
UDP-MurNAc biosynthesis, anhMurNAc => UDP-MurNAc (M00996)
GDP-Man biosynthesis, Fru-6P => GDP-Man (M01000)

[Related pathways]
Glycolysis / Gluconeogenesis; Citrate cycle (TCA cycle); Pentose phosphate pathway; Pentose and glucuronate interconversions; Fructose and mannose metabolism; Galactose metabolism; Ascorbate and aldarate metabolism; Fatty acid biosynthesis; Fatty acid degradation; Ubiquinone and other terpenoid-quinone biosynthesis; Oxidative phosphorylation; Arginine biosynthesis; Purine metabolism; Pyrimidine metabolism; Alanine, aspartate and glutamate metabolism; Glycine, serine and threonine metabolism; Monobactam biosynthesis; Cysteine and methionine metabolism; Valine, leucine and isoleucine degradation; Valine, leucine and isoleucine biosynthesis; Lysine biosynthesis; Lysine degradation; Arginine and proline metabolism; Carbapenem biosynthesis; Histidine metabolism; Tyrosine metabolism; Phenylalanine metabolism; Benzoate degradation; Tryptophan metabolism; Phenylalanine, tyrosine and tryptophan biosynthesis; Novobiocin biosynthesis; beta-Alanine metabolism; Taurine and hypotaurine metabolism; Selenocompound metabolism; Cyanoamino acid metabolism; D-Amino acid metabolism; Glutathione metabolism; Starch and sucrose metabolism; Amino sugar and nucleotide sugar metabolism; Streptomycin biosynthesis; Polyketide sugar unit biosynthesis; Acarbose and validamycin biosynthesis; Lipopolysaccharide biosynthesis; O-Antigen nucleotide sugar biosynthesis; Exopolysaccharide biosynthesis; Peptidoglycan biosynthesis; Teichoic acid biosynthesis; Glycerolipid metabolism; Inositol phosphate metabolism; Glycerophospholipid metabolism; Pyruvate metabolism; Chloroalkane and chloroalkene degradation; Naphthalene degradation; Aminobenzoate degradation; Glyoxylate and dicarboxylate metabolism; Propanoate metabolism; Butanoate metabolism; C5-Branched dibasic acid metabolism; One carbon pool by folate; Methane metabolism; Thiamine metabolism; Riboflavin metabolism; Vitamin B6 metabolism; Nicotinate and nicotinamide metabolism; Pantothenate and CoA biosynthesis; Biotin metabolism; Lipoic acid metabolism; Folate biosynthesis; Porphyrin metabolism; Terpenoid backbone biosynthesis; Carotenoid biosynthesis; Pinene, camphor and geraniol degradation; Sesquiterpenoid and triterpenoid biosynthesis; Nitrogen metabolism; Sulfur metabolism; Caprolactam degradation; Biosynthesis of various plant secondary metabolites; Biosynthesis of unsaturated fatty acids
